Pyruvate metabolism in Bacteroides ovatus
Subsystem of 1912894.3 (emmamglass/ProbioticsAndWomensHealth), a genome-scale metabolic model of Bacteroides ovatus. It holds 13 reactions and 19 genes.
The model file names no subsystems; reactions are grouped by the subsystem or pathway that their identifiers have in BiGG, VMH, KEGG or MetaCyc, so a group may be only a fragment of its pathway.
Gene identifiers with a prefix, such as pvr:PverR02_11565, appear to be sequence matches in KEGG and can belong to other species.

reaction | equation | compartment | EC | gene rule | PMID
Glyoxalase Ii | (R)-S-Lactoylglutathione + H2O ⇌ D-Lactate + GSH + H+ | cytosol | 3.1.2.6 | pvr:PverR02_11565 or bcac:CGC64_11675 or mhw:ACT01_00525 or sht:KO02_11535 | -
(R)-S-Lactoylglutathione methylglyoxal-lyase (isomerizing) | (R)-S-Lactoylglutathione ⇌ 2-Oxopropanal + GSH | cytosol | 4.4.1.5 | bun:Bun01g_19980 or bxy:BXY_45800 or halu:HUG12_11405 | -
D-Lactate Dehydrogenase | NAD + D-Lactate ⇌ NADH + Pyruvate + H+ | cytosol | 1.1.1.28 | boa:Bovatus_01659 | -
Malate Dehydrogenase (Oxaloacetate Decarboxylating) (Nadp+) | NADP + L-Malate ⇌ NADPH + CO2 + Pyruvate | cytosol | 1.1.1.40 | boa:Bovatus_02022 | -
Pyruvate Formate Lyase | CoA + Pyruvate ⇌ Acetyl-CoA + Formate | cytosol | 2.3.1.54 | boa:Bovatus_04977 | -
Acetyl Adenylate:Coa Acetyltransferase | CoA + Acetyl adenylate ⇌ AMP + Acetyl-CoA + H+ | cytosol | 6.2.1.1 | boa:Bovatus_03870 or rch:RUM_09930 | -
Acetyl-CoA hydrolase | H2O + Acetyl-CoA → CoA + Acetate + H+ | cytosol | 3.1.2.1 | aex:Astex_0115 | -
ATP:acetate adenylyltransferase | ATP + Acetate → PPi + Acetyl adenylate | cytosol | 6.2.1.1 | boa:Bovatus_03870 or rch:RUM_09930 | -
Pyruvate:Ubiquinone Oxidoreductase | Ferricytochrome b1 + H2O + Pyruvate ⇌ Ferrocytochrome b1 + CO2 + Acetate + 2 H+ | cytosol | 1.2.5.1 | boa:Bovatus_01882 | -
ATP:pyruvate, water phosphotransferase | H2O + ATP + Pyruvate → Phosphate + AMP + Phosphoenolpyruvate + 3 H+ | cytosol | 2.7.9.2 | tmt:Tmath_0195 | -
NTP:pyruvate O2-phosphotransferase | NTP + Pyruvate ⇌ NDP + Phosphoenolpyruvate + H+ | cytosol | 2.7.1.40 | mlp:MLM_2537 or bxy:BXY_20210 | -
Ppdk | ATP + Phosphate + Pyruvate → PPi + AMP + Phosphoenolpyruvate + 2 H+ | cytosol | 2.7.9.1 | boa:Bovatus_01065 | -
Oxaloacetate Carboxy-Lyase (Pyruvate-Forming) | Oxaloacetate + H+ → CO2 + Pyruvate | cytosol | 1.1.1.38, 1.1.1.40, 4.1.1.112 | bxy:BXY_47030 | -